One subsystem of AGORA2 Streptococcus mutans U138, a genome-scale metabolic model of Streptococcus mutans U138, version 2.01: 7 reactions and 2 genes.

- Fe2+ + Protoporphyrin => 2 H+ + Protoheme in the cytosol. Ferrochelatase, Cytosol, encoded by SMU60_RS06180. MetaNetX MNXR70157.
- L-Glutamate 1-semialdehyde <=> 5-Amino-4-oxopentanoate in the cytosol. glutamate-1-semialdehyde aminotransferase (EC 5.4.3.8), no gene assigned. MetaNetX MNXR2422.
- 2 5-Amino-4-oxopentanoate => 2 H2O + H+ + Porphobilinogen in the cytosol. Porphobilinogen Synthase (EC 4.2.1.24), no gene assigned. Rhea 24067; KEGG R00036; MetaNetX MNXR103095.
- H2O + 4 Porphobilinogen => Hydroxymethylbilane + 4 Ammonium in the cytosol. Hydroxymethylbilane Synthase (EC 2.5.1.61, 4.3.1.8), no gene assigned. Rhea 13188; KEGG R00084; MetaNetX MNXR100658.
- Hydroxymethylbilane => H2O + Uroporphyrinogen III in the cytosol. Uroporphyrinogen-Iii Synthase (EC 4.2.1.75), no gene assigned. KEGG R03165; MetaNetX MNXR105139.
- 4 H+ + Uroporphyrinogen III => 4 CO2 + Coproporphyrinogen III in the cytosol. Uroporphyrinogen Decarboxylase (Uroporphyrinogen Iii) (EC 4.1.1.37), no gene assigned. KEGG R03197; MetaNetX MNXR105140.
- Coproporphyrinogen III + 2 H+ + O2 => 2 CO2 + 2 H2O + Protoporphyrinogen IX in the cytosol. Coproporphyrinogen Oxidase (O2 Required) (EC 1.3.3.3), encoded by SMU60_RS05555. Rhea 18260; KEGG R03220; MetaNetX MNXR96880.

Genes: SMU60_RS05555, SMU60_RS06180

Subsystem: Heme synthesis